One subsystem of GCA_013393365.1 (dienerlab/2026_strain_course), a genome-scale metabolic model of an organism or community that the file does not name: 5 reactions and 3 genes.

- L-Glutamine ⇌ D-Glutamine in the cytosol. glutamine racemase (EC 5.1.1.10, 5.1.1.1), encoded by AP022321_1_237 or AP022321_1_251 or AP022321_1_252.
- L-Serine ⇌ D-Serine in the cytosol. serine racemase (EC 5.1.1.10, 5.1.1.1), encoded by AP022321_1_237 or AP022321_1_251 or AP022321_1_252.
- Ornithine ⇌ D-Ornithine in the cytosol. ornithine racemase (EC 5.1.1.10, 5.1.1.1), encoded by AP022321_1_237 or AP022321_1_251 or AP022321_1_252.
- L-Cysteine ⇌ D-Cysteine in the cytosol. 2-Amino-3-mercaptopropionic acid racemase (EC 5.1.1.10, 5.1.1.1), encoded by AP022321_1_237 or AP022321_1_251 or AP022321_1_252.
- L-Amino acid ⇌ D-Amino acid in the cytosol. amino-acid racemase (EC 5.1.1.10, 5.1.1.1), encoded by AP022321_1_237 or AP022321_1_251 or AP022321_1_252.

Genes: AP022321_1_237, AP022321_1_251, AP022321_1_252

Subsystem: vancomycin resistance II